One subsystem of 1_base (AuReMe/MeneVal), a genome-scale metabolic model of an organism or community that the file does not name: 3 reactions and 3 genes.

- 2-dehydro-6-phospho-D-gluconate + NAD(P)H + H+ => D-gluconate 6-phosphate + NAD(P)+ in the cytosol. 6-Phospho-2-dehydro-D-gluconate:NAD+ 2-oxidoreductase, encoded by c2556.
- D-glucono-1,5-lactone + H2O => H+ + D-gluconate in the cytosol. D-Glucono-1,5-lactone lactonohydrolase, no gene assigned.
- a ubiquinone [cytosol] + D-glucopyranose [extracellular] => an ubiquinol [cytosol] + D-glucono-1,5-lactone [extracellular]. Glucose dehydrogenase, encoded by (c0922) or (c0153).

Subsystem: glucose degradation (oxidative)